One subsystem of AGORA2 Staphylococcus aureus subsp aureus 120, a genome-scale metabolic model of Staphylococcus aureus subsp aureus 120, version 2.01: 3 reactions and 3 genes.

reaction | equation | compartment | EC | gene rule | PMID
L-arabinitol:NADP oxidoreductase | L-arabinitol + Nicotinamide adenine dinucleotide phosphate <-> L-arabinose + proton + Nicotinamide adenine dinucleotide phosphate - reduced | cytosol | 1.1.1.21 | B703_RS0107115 or B703_RS0104245 | -
L-ribulose-5-phosphate 3-epimerase | L-Ribulose 5-phosphate <-> L-Xylulose 5-phosphate | cytosol | 5.1.3.22, 5.-.-.- | 1221451.3.88_38.peg | -
UDPglucoseNAD+ oxidoreductase | Water + 2 Nicotinamide adenine dinucleotide + UDPglucose <-> 3 proton + 2 Nicotinamide adenine dinucleotide - reduced + UDP-D-glucuronate | cytosol | 1.1.1.22 | - | -

Subsystem: Pentose and glucuronate interconversions